Reactions with no subsystem in Komagataella phaffii GS115 (part 95 of 115)
Subsystem of modelPP_Insulin (edkerk/pcSecYeastSpecies), a genome-scale metabolic model of Komagataella phaffii GS115. It holds 18082 reactions and 849 genes.

16062. r_PAS_chr4_0335_peptide_translation
   1746 H2O + 873 ATP + 873 GTP + 15 L-Tyrosyl-tRNA(Tyr) + 24 L-Alanyl-tRNA(Ala) + 14 L-Arginyl-tRNA(Arg) + 28 L-Asparaginyl-tRNA(Asn) + 5 L-Cysteinyl-tRNA(Cys) + 19 L-Glutaminyl-tRNA(Gln) + 26 Glycyl-tRNA(Gly) + 13 L-Histidyl-tRNA(His) + 20 L-Isoleucyl-tRNA(Ile) + 43 L-Leucyl-tRNA(Leu) + 28 L-Lysine-tRNA (Lys) + 11 L-Methionyl-tRNA (Met) + 28 L-Phenylalanyl-tRNA(Phe) + 16 L-Prolyl-tRNA(Pro) + 34 L-Seryl-tRNA(Ser) + 17 L-Threonyl-tRNA(Thr) + 2 L-Tryptophanyl-tRNA(Trp) + 39 L-Valyl-tRNA(Val) + 20 L-Aspartyl-tRNA(Asp) + 34 L-Glutamyl-tRNA(Glu) → 1746 H+ + 1746 Phosphate + 873 ADP + 873 GDP + 15 tRNA(Tyr) + 24 tRNA(Ala) + 14 tRNA(Arg) + 28 tRNA(Asn) + 5 tRNA(Cys) + 19 tRNA(Gln) + 26 tRNA(Gly) + 13 tRNA(His) + 20 tRNA(Ile) + 43 tRNA(Leu) + 28 tRNA(Lys) + 11 tRNA(Met) + 28 tRNA(Phe) + 16 tRNA(Pro) + 34 tRNA(Ser) + 17 tRNA(Thr) + 2 tRNA(Trp) + 39 tRNA(Val) + 20 tRNA(Asp) + 34 tRNA (Glu) + PAS_chr4_0335_peptide  (cytoplasm)

16063. r_PAS_chr4_0336_peptide_translation
   1426 H2O + 713 ATP + 713 GTP + 10 L-Tyrosyl-tRNA(Tyr) + 30 L-Alanyl-tRNA(Ala) + 11 L-Arginyl-tRNA(Arg) + 19 L-Asparaginyl-tRNA(Asn) + 16 L-Glutaminyl-tRNA(Gln) + 18 Glycyl-tRNA(Gly) + 7 L-Histidyl-tRNA(His) + 18 L-Isoleucyl-tRNA(Ile) + 33 L-Leucyl-tRNA(Leu) + 27 L-Lysine-tRNA (Lys) + 3 L-Methionyl-tRNA (Met) + 22 L-Phenylalanyl-tRNA(Phe) + 18 L-Prolyl-tRNA(Pro) + 25 L-Seryl-tRNA(Ser) + 24 L-Threonyl-tRNA(Thr) + 3 L-Tryptophanyl-tRNA(Trp) + 26 L-Valyl-tRNA(Val) + 21 L-Aspartyl-tRNA(Asp) + 25 L-Glutamyl-tRNA(Glu) → 1426 H+ + 1426 Phosphate + 713 ADP + 713 GDP + 10 tRNA(Tyr) + 30 tRNA(Ala) + 11 tRNA(Arg) + 19 tRNA(Asn) + 16 tRNA(Gln) + 18 tRNA(Gly) + 7 tRNA(His) + 18 tRNA(Ile) + 33 tRNA(Leu) + 27 tRNA(Lys) + 3 tRNA(Met) + 22 tRNA(Phe) + 18 tRNA(Pro) + 25 tRNA(Ser) + 24 tRNA(Thr) + 3 tRNA(Trp) + 26 tRNA(Val) + 21 tRNA(Asp) + 25 tRNA (Glu) + PAS_chr4_0336_peptide  (cytoplasm)

16064. r_PAS_chr4_0337_peptide_translation
   2306 H2O + 1153 ATP + 1153 GTP + 21 L-Tyrosyl-tRNA(Tyr) + 46 L-Alanyl-tRNA(Ala) + 16 L-Arginyl-tRNA(Arg) + 23 L-Asparaginyl-tRNA(Asn) + 14 L-Cysteinyl-tRNA(Cys) + 16 L-Glutaminyl-tRNA(Gln) + 58 Glycyl-tRNA(Gly) + 17 L-Histidyl-tRNA(His) + 54 L-Isoleucyl-tRNA(Ile) + 52 L-Leucyl-tRNA(Leu) + 31 L-Lysine-tRNA (Lys) + 14 L-Methionyl-tRNA (Met) + 34 L-Phenylalanyl-tRNA(Phe) + 16 L-Prolyl-tRNA(Pro) + 35 L-Seryl-tRNA(Ser) + 38 L-Threonyl-tRNA(Thr) + 10 L-Tryptophanyl-tRNA(Trp) + 30 L-Valyl-tRNA(Val) + 25 L-Aspartyl-tRNA(Asp) + 26 L-Glutamyl-tRNA(Glu) → 2306 H+ + 2306 Phosphate + 1153 ADP + 1153 GDP + 21 tRNA(Tyr) + 46 tRNA(Ala) + 16 tRNA(Arg) + 23 tRNA(Asn) + 14 tRNA(Cys) + 16 tRNA(Gln) + 58 tRNA(Gly) + 17 tRNA(His) + 54 tRNA(Ile) + 52 tRNA(Leu) + 31 tRNA(Lys) + 14 tRNA(Met) + 34 tRNA(Phe) + 16 tRNA(Pro) + 35 tRNA(Ser) + 38 tRNA(Thr) + 10 tRNA(Trp) + 30 tRNA(Val) + 25 tRNA(Asp) + 26 tRNA (Glu) + PAS_chr4_0337_peptide  (cytoplasm)

16065. r_PAS_chr4_0338_peptide_translation
   1034 H2O + 517 ATP + 517 GTP + 5 L-Tyrosyl-tRNA(Tyr) + 28 L-Alanyl-tRNA(Ala) + 6 L-Arginyl-tRNA(Arg) + 11 L-Asparaginyl-tRNA(Asn) + 2 L-Cysteinyl-tRNA(Cys) + 12 L-Glutaminyl-tRNA(Gln) + 30 Glycyl-tRNA(Gly) + 2 L-Histidyl-tRNA(His) + 14 L-Isoleucyl-tRNA(Ile) + 25 L-Leucyl-tRNA(Leu) + 16 L-Lysine-tRNA (Lys) + 8 L-Methionyl-tRNA (Met) + 11 L-Phenylalanyl-tRNA(Phe) + 10 L-Prolyl-tRNA(Pro) + 13 L-Seryl-tRNA(Ser) + 15 L-Threonyl-tRNA(Thr) + 21 L-Valyl-tRNA(Val) + 10 L-Aspartyl-tRNA(Asp) + 19 L-Glutamyl-tRNA(Glu) → 1034 H+ + 1034 Phosphate + 517 ADP + 517 GDP + 5 tRNA(Tyr) + 28 tRNA(Ala) + 6 tRNA(Arg) + 11 tRNA(Asn) + 2 tRNA(Cys) + 12 tRNA(Gln) + 30 tRNA(Gly) + 2 tRNA(His) + 14 tRNA(Ile) + 25 tRNA(Leu) + 16 tRNA(Lys) + 8 tRNA(Met) + 11 tRNA(Phe) + 10 tRNA(Pro) + 13 tRNA(Ser) + 15 tRNA(Thr) + 21 tRNA(Val) + 10 tRNA(Asp) + 19 tRNA (Glu) + PAS_chr4_0338_peptide  (cytoplasm)

16066. r_PAS_chr4_0339_peptide_translation
   1294 H2O + 647 ATP + 647 GTP + 16 L-Tyrosyl-tRNA(Tyr) + 16 L-Alanyl-tRNA(Ala) + 12 L-Arginyl-tRNA(Arg) + 12 L-Asparaginyl-tRNA(Asn) + 7 L-Cysteinyl-tRNA(Cys) + 13 L-Glutaminyl-tRNA(Gln) + 20 Glycyl-tRNA(Gly) + 7 L-Histidyl-tRNA(His) + 17 L-Isoleucyl-tRNA(Ile) + 26 L-Leucyl-tRNA(Leu) + 26 L-Lysine-tRNA (Lys) + 9 L-Methionyl-tRNA (Met) + 18 L-Phenylalanyl-tRNA(Phe) + 12 L-Prolyl-tRNA(Pro) + 21 L-Seryl-tRNA(Ser) + 9 L-Threonyl-tRNA(Thr) + 10 L-Tryptophanyl-tRNA(Trp) + 27 L-Valyl-tRNA(Val) + 21 L-Aspartyl-tRNA(Asp) + 24 L-Glutamyl-tRNA(Glu) → 1294 H+ + 1294 Phosphate + 647 ADP + 647 GDP + 16 tRNA(Tyr) + 16 tRNA(Ala) + 12 tRNA(Arg) + 12 tRNA(Asn) + 7 tRNA(Cys) + 13 tRNA(Gln) + 20 tRNA(Gly) + 7 tRNA(His) + 17 tRNA(Ile) + 26 tRNA(Leu) + 26 tRNA(Lys) + 9 tRNA(Met) + 18 tRNA(Phe) + 12 tRNA(Pro) + 21 tRNA(Ser) + 9 tRNA(Thr) + 10 tRNA(Trp) + 27 tRNA(Val) + 21 tRNA(Asp) + 24 tRNA (Glu) + PAS_chr4_0339_peptide  (cytoplasm)

16067. r_PAS_chr4_0341_peptide_translation
   1238 H2O + 619 ATP + 619 GTP + 9 L-Tyrosyl-tRNA(Tyr) + 28 L-Alanyl-tRNA(Ala) + 4 L-Arginyl-tRNA(Arg) + 17 L-Asparaginyl-tRNA(Asn) + L-Cysteinyl-tRNA(Cys) + 12 L-Glutaminyl-tRNA(Gln) + 31 Glycyl-tRNA(Gly) + 10 L-Histidyl-tRNA(His) + 29 L-Isoleucyl-tRNA(Ile) + 23 L-Leucyl-tRNA(Leu) + 20 L-Lysine-tRNA (Lys) + 3 L-Methionyl-tRNA (Met) + 13 L-Phenylalanyl-tRNA(Phe) + 16 L-Prolyl-tRNA(Pro) + 13 L-Seryl-tRNA(Ser) + 20 L-Threonyl-tRNA(Thr) + 2 L-Tryptophanyl-tRNA(Trp) + 28 L-Valyl-tRNA(Val) + 17 L-Aspartyl-tRNA(Asp) + 13 L-Glutamyl-tRNA(Glu) → 1238 H+ + 1238 Phosphate + 619 ADP + 619 GDP + 9 tRNA(Tyr) + 28 tRNA(Ala) + 4 tRNA(Arg) + 17 tRNA(Asn) + tRNA(Cys) + 12 tRNA(Gln) + 31 tRNA(Gly) + 10 tRNA(His) + 29 tRNA(Ile) + 23 tRNA(Leu) + 20 tRNA(Lys) + 3 tRNA(Met) + 13 tRNA(Phe) + 16 tRNA(Pro) + 13 tRNA(Ser) + 20 tRNA(Thr) + 2 tRNA(Trp) + 28 tRNA(Val) + 17 tRNA(Asp) + 13 tRNA (Glu) + PAS_chr4_0341_peptide  (cytoplasm)

16068. r_PAS_chr4_0342_peptide_translation
   4070 H2O + 2035 ATP + 2035 GTP + 58 L-Tyrosyl-tRNA(Tyr) + 54 L-Alanyl-tRNA(Ala) + 33 L-Arginyl-tRNA(Arg) + 66 L-Asparaginyl-tRNA(Asn) + 8 L-Cysteinyl-tRNA(Cys) + 39 L-Glutaminyl-tRNA(Gln) + 65 Glycyl-tRNA(Gly) + 20 L-Histidyl-tRNA(His) + 54 L-Isoleucyl-tRNA(Ile) + 84 L-Leucyl-tRNA(Leu) + 43 L-Lysine-tRNA (Lys) + 18 L-Methionyl-tRNA (Met) + 54 L-Phenylalanyl-tRNA(Phe) + 36 L-Prolyl-tRNA(Pro) + 100 L-Seryl-tRNA(Ser) + 78 L-Threonyl-tRNA(Thr) + 13 L-Tryptophanyl-tRNA(Trp) + 72 L-Valyl-tRNA(Val) + 71 L-Aspartyl-tRNA(Asp) + 51 L-Glutamyl-tRNA(Glu) → 4070 H+ + 4070 Phosphate + 2035 ADP + 2035 GDP + 58 tRNA(Tyr) + 54 tRNA(Ala) + 33 tRNA(Arg) + 66 tRNA(Asn) + 8 tRNA(Cys) + 39 tRNA(Gln) + 65 tRNA(Gly) + 20 tRNA(His) + 54 tRNA(Ile) + 84 tRNA(Leu) + 43 tRNA(Lys) + 18 tRNA(Met) + 54 tRNA(Phe) + 36 tRNA(Pro) + 100 tRNA(Ser) + 78 tRNA(Thr) + 13 tRNA(Trp) + 72 tRNA(Val) + 71 tRNA(Asp) + 51 tRNA (Glu) + PAS_chr4_0342_peptide  (cytoplasm)

16069. r_PAS_chr4_0343_peptide_translation
   1058 H2O + 529 ATP + 529 GTP + 5 L-Tyrosyl-tRNA(Tyr) + 14 L-Alanyl-tRNA(Ala) + 9 L-Arginyl-tRNA(Arg) + 9 L-Asparaginyl-tRNA(Asn) + 5 L-Cysteinyl-tRNA(Cys) + 19 L-Glutaminyl-tRNA(Gln) + 24 Glycyl-tRNA(Gly) + 7 L-Histidyl-tRNA(His) + 14 L-Isoleucyl-tRNA(Ile) + 26 L-Leucyl-tRNA(Leu) + 16 L-Lysine-tRNA (Lys) + 3 L-Methionyl-tRNA (Met) + 10 L-Phenylalanyl-tRNA(Phe) + 4 L-Prolyl-tRNA(Pro) + 22 L-Seryl-tRNA(Ser) + 12 L-Threonyl-tRNA(Thr) + 7 L-Tryptophanyl-tRNA(Trp) + 23 L-Valyl-tRNA(Val) + 18 L-Aspartyl-tRNA(Asp) + 17 L-Glutamyl-tRNA(Glu) → 1058 H+ + 1058 Phosphate + 529 ADP + 529 GDP + 5 tRNA(Tyr) + 14 tRNA(Ala) + 9 tRNA(Arg) + 9 tRNA(Asn) + 5 tRNA(Cys) + 19 tRNA(Gln) + 24 tRNA(Gly) + 7 tRNA(His) + 14 tRNA(Ile) + 26 tRNA(Leu) + 16 tRNA(Lys) + 3 tRNA(Met) + 10 tRNA(Phe) + 4 tRNA(Pro) + 22 tRNA(Ser) + 12 tRNA(Thr) + 7 tRNA(Trp) + 23 tRNA(Val) + 18 tRNA(Asp) + 17 tRNA (Glu) + PAS_chr4_0343_peptide  (cytoplasm)

16070. r_PAS_chr4_0344_peptide_translation
   1222 H2O + 611 ATP + 611 GTP + 15 L-Tyrosyl-tRNA(Tyr) + 21 L-Alanyl-tRNA(Ala) + 13 L-Arginyl-tRNA(Arg) + 18 L-Asparaginyl-tRNA(Asn) + 7 L-Cysteinyl-tRNA(Cys) + 6 L-Glutaminyl-tRNA(Gln) + 19 Glycyl-tRNA(Gly) + 6 L-Histidyl-tRNA(His) + 13 L-Isoleucyl-tRNA(Ile) + 26 L-Leucyl-tRNA(Leu) + 21 L-Lysine-tRNA (Lys) + 7 L-Methionyl-tRNA (Met) + 8 L-Phenylalanyl-tRNA(Phe) + 14 L-Prolyl-tRNA(Pro) + 21 L-Seryl-tRNA(Ser) + 18 L-Threonyl-tRNA(Thr) + 4 L-Tryptophanyl-tRNA(Trp) + 20 L-Valyl-tRNA(Val) + 19 L-Aspartyl-tRNA(Asp) + 29 L-Glutamyl-tRNA(Glu) → 1222 H+ + 1222 Phosphate + 611 ADP + 611 GDP + 15 tRNA(Tyr) + 21 tRNA(Ala) + 13 tRNA(Arg) + 18 tRNA(Asn) + 7 tRNA(Cys) + 6 tRNA(Gln) + 19 tRNA(Gly) + 6 tRNA(His) + 13 tRNA(Ile) + 26 tRNA(Leu) + 21 tRNA(Lys) + 7 tRNA(Met) + 8 tRNA(Phe) + 14 tRNA(Pro) + 21 tRNA(Ser) + 18 tRNA(Thr) + 4 tRNA(Trp) + 20 tRNA(Val) + 19 tRNA(Asp) + 29 tRNA (Glu) + PAS_chr4_0344_peptide  (cytoplasm)

16071. r_PAS_chr4_0347_peptide_translation
   1658 H2O + 829 ATP + 829 GTP + 18 L-Tyrosyl-tRNA(Tyr) + 25 L-Alanyl-tRNA(Ala) + 13 L-Arginyl-tRNA(Arg) + 18 L-Asparaginyl-tRNA(Asn) + L-Cysteinyl-tRNA(Cys) + 27 L-Glutaminyl-tRNA(Gln) + 23 Glycyl-tRNA(Gly) + 4 L-Histidyl-tRNA(His) + 32 L-Isoleucyl-tRNA(Ile) + 59 L-Leucyl-tRNA(Leu) + 38 L-Lysine-tRNA (Lys) + 5 L-Methionyl-tRNA (Met) + 20 L-Phenylalanyl-tRNA(Phe) + 8 L-Prolyl-tRNA(Pro) + 38 L-Seryl-tRNA(Ser) + 24 L-Threonyl-tRNA(Thr) + 4 L-Tryptophanyl-tRNA(Trp) + 19 L-Valyl-tRNA(Val) + 14 L-Aspartyl-tRNA(Asp) + 24 L-Glutamyl-tRNA(Glu) → 1658 H+ + 1658 Phosphate + 829 ADP + 829 GDP + 18 tRNA(Tyr) + 25 tRNA(Ala) + 13 tRNA(Arg) + 18 tRNA(Asn) + tRNA(Cys) + 27 tRNA(Gln) + 23 tRNA(Gly) + 4 tRNA(His) + 32 tRNA(Ile) + 59 tRNA(Leu) + 38 tRNA(Lys) + 5 tRNA(Met) + 20 tRNA(Phe) + 8 tRNA(Pro) + 38 tRNA(Ser) + 24 tRNA(Thr) + 4 tRNA(Trp) + 19 tRNA(Val) + 14 tRNA(Asp) + 24 tRNA (Glu) + PAS_chr4_0347_peptide  (cytoplasm)

16072. r_PAS_chr4_0352_peptide_translation
   2970 H2O + 1485 ATP + 1485 GTP + 29 L-Tyrosyl-tRNA(Tyr) + 42 L-Alanyl-tRNA(Ala) + 30 L-Arginyl-tRNA(Arg) + 38 L-Asparaginyl-tRNA(Asn) + 12 L-Cysteinyl-tRNA(Cys) + 20 L-Glutaminyl-tRNA(Gln) + 47 Glycyl-tRNA(Gly) + 17 L-Histidyl-tRNA(His) + 52 L-Isoleucyl-tRNA(Ile) + 85 L-Leucyl-tRNA(Leu) + 52 L-Lysine-tRNA (Lys) + 8 L-Methionyl-tRNA (Met) + 36 L-Phenylalanyl-tRNA(Phe) + 36 L-Prolyl-tRNA(Pro) + 68 L-Seryl-tRNA(Ser) + 46 L-Threonyl-tRNA(Thr) + 2 L-Tryptophanyl-tRNA(Trp) + 36 L-Valyl-tRNA(Val) + 43 L-Aspartyl-tRNA(Asp) + 43 L-Glutamyl-tRNA(Glu) → 2970 H+ + 2970 Phosphate + 1485 ADP + 1485 GDP + 29 tRNA(Tyr) + 42 tRNA(Ala) + 30 tRNA(Arg) + 38 tRNA(Asn) + 12 tRNA(Cys) + 20 tRNA(Gln) + 47 tRNA(Gly) + 17 tRNA(His) + 52 tRNA(Ile) + 85 tRNA(Leu) + 52 tRNA(Lys) + 8 tRNA(Met) + 36 tRNA(Phe) + 36 tRNA(Pro) + 68 tRNA(Ser) + 46 tRNA(Thr) + 2 tRNA(Trp) + 36 tRNA(Val) + 43 tRNA(Asp) + 43 tRNA (Glu) + PAS_chr4_0352_peptide  (cytoplasm)

16073. r_PAS_chr4_0355_peptide_translation
   742 H2O + 371 ATP + 371 GTP + 4 L-Tyrosyl-tRNA(Tyr) + 11 L-Alanyl-tRNA(Ala) + 6 L-Arginyl-tRNA(Arg) + 14 L-Asparaginyl-tRNA(Asn) + 8 L-Cysteinyl-tRNA(Cys) + 7 L-Glutaminyl-tRNA(Gln) + 7 Glycyl-tRNA(Gly) + 6 L-Histidyl-tRNA(His) + 7 L-Isoleucyl-tRNA(Ile) + 18 L-Leucyl-tRNA(Leu) + 18 L-Lysine-tRNA (Lys) + 4 L-Methionyl-tRNA (Met) + 8 L-Phenylalanyl-tRNA(Phe) + 8 L-Prolyl-tRNA(Pro) + 14 L-Seryl-tRNA(Ser) + 7 L-Threonyl-tRNA(Thr) + L-Tryptophanyl-tRNA(Trp) + 11 L-Valyl-tRNA(Val) + 13 L-Aspartyl-tRNA(Asp) + 13 L-Glutamyl-tRNA(Glu) → 742 H+ + 742 Phosphate + 371 ADP + 371 GDP + 4 tRNA(Tyr) + 11 tRNA(Ala) + 6 tRNA(Arg) + 14 tRNA(Asn) + 8 tRNA(Cys) + 7 tRNA(Gln) + 7 tRNA(Gly) + 6 tRNA(His) + 7 tRNA(Ile) + 18 tRNA(Leu) + 18 tRNA(Lys) + 4 tRNA(Met) + 8 tRNA(Phe) + 8 tRNA(Pro) + 14 tRNA(Ser) + 7 tRNA(Thr) + tRNA(Trp) + 11 tRNA(Val) + 13 tRNA(Asp) + 13 tRNA (Glu) + PAS_chr4_0355_peptide  (cytoplasm)

16074. r_PAS_chr4_0356_peptide_translation
   6570 H2O + 3285 ATP + 3285 GTP + 41 L-Tyrosyl-tRNA(Tyr) + 60 L-Alanyl-tRNA(Ala) + 81 L-Arginyl-tRNA(Arg) + 118 L-Asparaginyl-tRNA(Asn) + 20 L-Cysteinyl-tRNA(Cys) + 51 L-Glutaminyl-tRNA(Gln) + 87 Glycyl-tRNA(Gly) + 50 L-Histidyl-tRNA(His) + 110 L-Isoleucyl-tRNA(Ile) + 196 L-Leucyl-tRNA(Leu) + 103 L-Lysine-tRNA (Lys) + 28 L-Methionyl-tRNA (Met) + 55 L-Phenylalanyl-tRNA(Phe) + 67 L-Prolyl-tRNA(Pro) + 147 L-Seryl-tRNA(Ser) + 121 L-Threonyl-tRNA(Thr) + 18 L-Tryptophanyl-tRNA(Trp) + 86 L-Valyl-tRNA(Val) + 104 L-Aspartyl-tRNA(Asp) + 99 L-Glutamyl-tRNA(Glu) → 6570 H+ + 6570 Phosphate + 3285 ADP + 3285 GDP + 41 tRNA(Tyr) + 60 tRNA(Ala) + 81 tRNA(Arg) + 118 tRNA(Asn) + 20 tRNA(Cys) + 51 tRNA(Gln) + 87 tRNA(Gly) + 50 tRNA(His) + 110 tRNA(Ile) + 196 tRNA(Leu) + 103 tRNA(Lys) + 28 tRNA(Met) + 55 tRNA(Phe) + 67 tRNA(Pro) + 147 tRNA(Ser) + 121 tRNA(Thr) + 18 tRNA(Trp) + 86 tRNA(Val) + 104 tRNA(Asp) + 99 tRNA (Glu) + PAS_chr4_0356_peptide  (cytoplasm)

16075. r_PAS_chr4_0368_peptide_translation
   1350 H2O + 675 ATP + 675 GTP + 11 L-Tyrosyl-tRNA(Tyr) + 31 L-Alanyl-tRNA(Ala) + 12 L-Arginyl-tRNA(Arg) + 12 L-Asparaginyl-tRNA(Asn) + 10 L-Glutaminyl-tRNA(Gln) + 21 Glycyl-tRNA(Gly) + 5 L-Histidyl-tRNA(His) + 18 L-Isoleucyl-tRNA(Ile) + 39 L-Leucyl-tRNA(Leu) + 23 L-Lysine-tRNA (Lys) + 6 L-Methionyl-tRNA (Met) + 11 L-Phenylalanyl-tRNA(Phe) + 11 L-Prolyl-tRNA(Pro) + 35 L-Seryl-tRNA(Ser) + 28 L-Threonyl-tRNA(Thr) + 5 L-Tryptophanyl-tRNA(Trp) + 35 L-Valyl-tRNA(Val) + 8 L-Aspartyl-tRNA(Asp) + 16 L-Glutamyl-tRNA(Glu) → 1350 H+ + 1350 Phosphate + 675 ADP + 675 GDP + 11 tRNA(Tyr) + 31 tRNA(Ala) + 12 tRNA(Arg) + 12 tRNA(Asn) + 10 tRNA(Gln) + 21 tRNA(Gly) + 5 tRNA(His) + 18 tRNA(Ile) + 39 tRNA(Leu) + 23 tRNA(Lys) + 6 tRNA(Met) + 11 tRNA(Phe) + 11 tRNA(Pro) + 35 tRNA(Ser) + 28 tRNA(Thr) + 5 tRNA(Trp) + 35 tRNA(Val) + 8 tRNA(Asp) + 16 tRNA (Glu) + PAS_chr4_0368_peptide  (cytoplasm)

16076. r_PAS_chr4_0369_peptide_translation
   4246 H2O + 2123 ATP + 2123 GTP + 41 L-Tyrosyl-tRNA(Tyr) + 100 L-Alanyl-tRNA(Ala) + 49 L-Arginyl-tRNA(Arg) + 32 L-Asparaginyl-tRNA(Asn) + 4 L-Cysteinyl-tRNA(Cys) + 30 L-Glutaminyl-tRNA(Gln) + 60 Glycyl-tRNA(Gly) + 16 L-Histidyl-tRNA(His) + 63 L-Isoleucyl-tRNA(Ile) + 111 L-Leucyl-tRNA(Leu) + 54 L-Lysine-tRNA (Lys) + 9 L-Methionyl-tRNA (Met) + 45 L-Phenylalanyl-tRNA(Phe) + 63 L-Prolyl-tRNA(Pro) + 106 L-Seryl-tRNA(Ser) + 51 L-Threonyl-tRNA(Thr) + 12 L-Tryptophanyl-tRNA(Trp) + 77 L-Valyl-tRNA(Val) + 55 L-Aspartyl-tRNA(Asp) + 83 L-Glutamyl-tRNA(Glu) → 4246 H+ + 4246 Phosphate + 2123 ADP + 2123 GDP + 41 tRNA(Tyr) + 100 tRNA(Ala) + 49 tRNA(Arg) + 32 tRNA(Asn) + 4 tRNA(Cys) + 30 tRNA(Gln) + 60 tRNA(Gly) + 16 tRNA(His) + 63 tRNA(Ile) + 111 tRNA(Leu) + 54 tRNA(Lys) + 9 tRNA(Met) + 45 tRNA(Phe) + 63 tRNA(Pro) + 106 tRNA(Ser) + 51 tRNA(Thr) + 12 tRNA(Trp) + 77 tRNA(Val) + 55 tRNA(Asp) + 83 tRNA (Glu) + PAS_chr4_0369_peptide  (cytoplasm)

16077. r_PAS_chr4_0387_peptide_translation
   1670 H2O + 835 ATP + 835 GTP + 8 L-Tyrosyl-tRNA(Tyr) + 29 L-Alanyl-tRNA(Ala) + 31 L-Arginyl-tRNA(Arg) + 14 L-Asparaginyl-tRNA(Asn) + 2 L-Cysteinyl-tRNA(Cys) + 15 L-Glutaminyl-tRNA(Gln) + 32 Glycyl-tRNA(Gly) + 4 L-Histidyl-tRNA(His) + 29 L-Isoleucyl-tRNA(Ile) + 44 L-Leucyl-tRNA(Leu) + 29 L-Lysine-tRNA (Lys) + 12 L-Methionyl-tRNA (Met) + 18 L-Phenylalanyl-tRNA(Phe) + 18 L-Prolyl-tRNA(Pro) + 16 L-Seryl-tRNA(Ser) + 21 L-Threonyl-tRNA(Thr) + L-Tryptophanyl-tRNA(Trp) + 26 L-Valyl-tRNA(Val) + 25 L-Aspartyl-tRNA(Asp) + 43 L-Glutamyl-tRNA(Glu) → 1670 H+ + 1670 Phosphate + 835 ADP + 835 GDP + 8 tRNA(Tyr) + 29 tRNA(Ala) + 31 tRNA(Arg) + 14 tRNA(Asn) + 2 tRNA(Cys) + 15 tRNA(Gln) + 32 tRNA(Gly) + 4 tRNA(His) + 29 tRNA(Ile) + 44 tRNA(Leu) + 29 tRNA(Lys) + 12 tRNA(Met) + 18 tRNA(Phe) + 18 tRNA(Pro) + 16 tRNA(Ser) + 21 tRNA(Thr) + tRNA(Trp) + 26 tRNA(Val) + 25 tRNA(Asp) + 43 tRNA (Glu) + PAS_chr4_0387_peptide  (cytoplasm)

16078. r_PAS_chr4_0393_peptide_translation
   4394 H2O + 2197 ATP + 2197 GTP + 50 L-Tyrosyl-tRNA(Tyr) + 79 L-Alanyl-tRNA(Ala) + 50 L-Arginyl-tRNA(Arg) + 40 L-Asparaginyl-tRNA(Asn) + 14 L-Cysteinyl-tRNA(Cys) + 42 L-Glutaminyl-tRNA(Gln) + 63 Glycyl-tRNA(Gly) + 18 L-Histidyl-tRNA(His) + 65 L-Isoleucyl-tRNA(Ile) + 83 L-Leucyl-tRNA(Leu) + 92 L-Lysine-tRNA (Lys) + 24 L-Methionyl-tRNA (Met) + 63 L-Phenylalanyl-tRNA(Phe) + 52 L-Prolyl-tRNA(Pro) + 66 L-Seryl-tRNA(Ser) + 56 L-Threonyl-tRNA(Thr) + 13 L-Tryptophanyl-tRNA(Trp) + 64 L-Valyl-tRNA(Val) + 62 L-Aspartyl-tRNA(Asp) + 102 L-Glutamyl-tRNA(Glu) → 4394 H+ + 4394 Phosphate + 2197 ADP + 2197 GDP + 50 tRNA(Tyr) + 79 tRNA(Ala) + 50 tRNA(Arg) + 40 tRNA(Asn) + 14 tRNA(Cys) + 42 tRNA(Gln) + 63 tRNA(Gly) + 18 tRNA(His) + 65 tRNA(Ile) + 83 tRNA(Leu) + 92 tRNA(Lys) + 24 tRNA(Met) + 63 tRNA(Phe) + 52 tRNA(Pro) + 66 tRNA(Ser) + 56 tRNA(Thr) + 13 tRNA(Trp) + 64 tRNA(Val) + 62 tRNA(Asp) + 102 tRNA (Glu) + PAS_chr4_0393_peptide  (cytoplasm)

16079. r_PAS_chr4_0398_peptide_translation
   1102 H2O + 551 ATP + 551 GTP + 8 L-Tyrosyl-tRNA(Tyr) + 30 L-Alanyl-tRNA(Ala) + 9 L-Arginyl-tRNA(Arg) + 6 L-Asparaginyl-tRNA(Asn) + 9 L-Cysteinyl-tRNA(Cys) + 8 L-Glutaminyl-tRNA(Gln) + 27 Glycyl-tRNA(Gly) + 3 L-Histidyl-tRNA(His) + 19 L-Isoleucyl-tRNA(Ile) + 26 L-Leucyl-tRNA(Leu) + 17 L-Lysine-tRNA (Lys) + 13 L-Methionyl-tRNA (Met) + 5 L-Phenylalanyl-tRNA(Phe) + 10 L-Prolyl-tRNA(Pro) + 23 L-Seryl-tRNA(Ser) + 17 L-Threonyl-tRNA(Thr) + L-Tryptophanyl-tRNA(Trp) + 17 L-Valyl-tRNA(Val) + 7 L-Aspartyl-tRNA(Asp) + 20 L-Glutamyl-tRNA(Glu) → 1102 H+ + 1102 Phosphate + 551 ADP + 551 GDP + 8 tRNA(Tyr) + 30 tRNA(Ala) + 9 tRNA(Arg) + 6 tRNA(Asn) + 9 tRNA(Cys) + 8 tRNA(Gln) + 27 tRNA(Gly) + 3 tRNA(His) + 19 tRNA(Ile) + 26 tRNA(Leu) + 17 tRNA(Lys) + 13 tRNA(Met) + 5 tRNA(Phe) + 10 tRNA(Pro) + 23 tRNA(Ser) + 17 tRNA(Thr) + tRNA(Trp) + 17 tRNA(Val) + 7 tRNA(Asp) + 20 tRNA (Glu) + PAS_chr4_0398_peptide  (cytoplasm)

16080. r_PAS_chr4_0401_peptide_translation
   1898 H2O + 949 ATP + 949 GTP + 27 L-Tyrosyl-tRNA(Tyr) + 21 L-Alanyl-tRNA(Ala) + 16 L-Arginyl-tRNA(Arg) + 19 L-Asparaginyl-tRNA(Asn) + 14 L-Cysteinyl-tRNA(Cys) + 16 L-Glutaminyl-tRNA(Gln) + 30 Glycyl-tRNA(Gly) + 10 L-Histidyl-tRNA(His) + 23 L-Isoleucyl-tRNA(Ile) + 58 L-Leucyl-tRNA(Leu) + 40 L-Lysine-tRNA (Lys) + 10 L-Methionyl-tRNA (Met) + 24 L-Phenylalanyl-tRNA(Phe) + 18 L-Prolyl-tRNA(Pro) + 42 L-Seryl-tRNA(Ser) + 20 L-Threonyl-tRNA(Thr) + 6 L-Tryptophanyl-tRNA(Trp) + 19 L-Valyl-tRNA(Val) + 32 L-Aspartyl-tRNA(Asp) + 29 L-Glutamyl-tRNA(Glu) → 1898 H+ + 1898 Phosphate + 949 ADP + 949 GDP + 27 tRNA(Tyr) + 21 tRNA(Ala) + 16 tRNA(Arg) + 19 tRNA(Asn) + 14 tRNA(Cys) + 16 tRNA(Gln) + 30 tRNA(Gly) + 10 tRNA(His) + 23 tRNA(Ile) + 58 tRNA(Leu) + 40 tRNA(Lys) + 10 tRNA(Met) + 24 tRNA(Phe) + 18 tRNA(Pro) + 42 tRNA(Ser) + 20 tRNA(Thr) + 6 tRNA(Trp) + 19 tRNA(Val) + 32 tRNA(Asp) + 29 tRNA (Glu) + PAS_chr4_0401_peptide  (cytoplasm)

16081. r_PAS_chr4_0405_peptide_translation
   1382 H2O + 691 ATP + 691 GTP + 9 L-Tyrosyl-tRNA(Tyr) + 11 L-Alanyl-tRNA(Ala) + 10 L-Arginyl-tRNA(Arg) + 21 L-Asparaginyl-tRNA(Asn) + 5 L-Cysteinyl-tRNA(Cys) + 17 L-Glutaminyl-tRNA(Gln) + 23 Glycyl-tRNA(Gly) + 7 L-Histidyl-tRNA(His) + 21 L-Isoleucyl-tRNA(Ile) + 39 L-Leucyl-tRNA(Leu) + 23 L-Lysine-tRNA (Lys) + 13 L-Methionyl-tRNA (Met) + 16 L-Phenylalanyl-tRNA(Phe) + 13 L-Prolyl-tRNA(Pro) + 29 L-Seryl-tRNA(Ser) + 18 L-Threonyl-tRNA(Thr) + 2 L-Tryptophanyl-tRNA(Trp) + 18 L-Valyl-tRNA(Val) + 21 L-Aspartyl-tRNA(Asp) + 29 L-Glutamyl-tRNA(Glu) → 1382 H+ + 1382 Phosphate + 691 ADP + 691 GDP + 9 tRNA(Tyr) + 11 tRNA(Ala) + 10 tRNA(Arg) + 21 tRNA(Asn) + 5 tRNA(Cys) + 17 tRNA(Gln) + 23 tRNA(Gly) + 7 tRNA(His) + 21 tRNA(Ile) + 39 tRNA(Leu) + 23 tRNA(Lys) + 13 tRNA(Met) + 16 tRNA(Phe) + 13 tRNA(Pro) + 29 tRNA(Ser) + 18 tRNA(Thr) + 2 tRNA(Trp) + 18 tRNA(Val) + 21 tRNA(Asp) + 29 tRNA (Glu) + PAS_chr4_0405_peptide  (cytoplasm)

16082. r_PAS_chr4_0408_peptide_translation
   1358 H2O + 679 ATP + 679 GTP + 17 L-Tyrosyl-tRNA(Tyr) + 17 L-Alanyl-tRNA(Ala) + 15 L-Arginyl-tRNA(Arg) + 15 L-Asparaginyl-tRNA(Asn) + 6 L-Cysteinyl-tRNA(Cys) + 16 L-Glutaminyl-tRNA(Gln) + 21 Glycyl-tRNA(Gly) + 11 L-Histidyl-tRNA(His) + 20 L-Isoleucyl-tRNA(Ile) + 27 L-Leucyl-tRNA(Leu) + 23 L-Lysine-tRNA (Lys) + 7 L-Methionyl-tRNA (Met) + 7 L-Phenylalanyl-tRNA(Phe) + 16 L-Prolyl-tRNA(Pro) + 20 L-Seryl-tRNA(Ser) + 17 L-Threonyl-tRNA(Thr) + 2 L-Tryptophanyl-tRNA(Trp) + 36 L-Valyl-tRNA(Val) + 24 L-Aspartyl-tRNA(Asp) + 22 L-Glutamyl-tRNA(Glu) → 1358 H+ + 1358 Phosphate + 679 ADP + 679 GDP + 17 tRNA(Tyr) + 17 tRNA(Ala) + 15 tRNA(Arg) + 15 tRNA(Asn) + 6 tRNA(Cys) + 16 tRNA(Gln) + 21 tRNA(Gly) + 11 tRNA(His) + 20 tRNA(Ile) + 27 tRNA(Leu) + 23 tRNA(Lys) + 7 tRNA(Met) + 7 tRNA(Phe) + 16 tRNA(Pro) + 20 tRNA(Ser) + 17 tRNA(Thr) + 2 tRNA(Trp) + 36 tRNA(Val) + 24 tRNA(Asp) + 22 tRNA (Glu) + PAS_chr4_0408_peptide  (cytoplasm)

16083. r_PAS_chr4_0415_peptide_translation
   1886 H2O + 943 ATP + 943 GTP + 21 L-Tyrosyl-tRNA(Tyr) + 41 L-Alanyl-tRNA(Ala) + 21 L-Arginyl-tRNA(Arg) + 19 L-Asparaginyl-tRNA(Asn) + 4 L-Cysteinyl-tRNA(Cys) + 17 L-Glutaminyl-tRNA(Gln) + 35 Glycyl-tRNA(Gly) + 16 L-Histidyl-tRNA(His) + 32 L-Isoleucyl-tRNA(Ile) + 36 L-Leucyl-tRNA(Leu) + 33 L-Lysine-tRNA (Lys) + 14 L-Methionyl-tRNA (Met) + 14 L-Phenylalanyl-tRNA(Phe) + 22 L-Prolyl-tRNA(Pro) + 30 L-Seryl-tRNA(Ser) + 25 L-Threonyl-tRNA(Thr) + 2 L-Tryptophanyl-tRNA(Trp) + 32 L-Valyl-tRNA(Val) + 27 L-Aspartyl-tRNA(Asp) + 30 L-Glutamyl-tRNA(Glu) → 1886 H+ + 1886 Phosphate + 943 ADP + 943 GDP + 21 tRNA(Tyr) + 41 tRNA(Ala) + 21 tRNA(Arg) + 19 tRNA(Asn) + 4 tRNA(Cys) + 17 tRNA(Gln) + 35 tRNA(Gly) + 16 tRNA(His) + 32 tRNA(Ile) + 36 tRNA(Leu) + 33 tRNA(Lys) + 14 tRNA(Met) + 14 tRNA(Phe) + 22 tRNA(Pro) + 30 tRNA(Ser) + 25 tRNA(Thr) + 2 tRNA(Trp) + 32 tRNA(Val) + 27 tRNA(Asp) + 30 tRNA (Glu) + PAS_chr4_0415_peptide  (cytoplasm)

16084. r_PAS_chr4_0416_peptide_translation
   1658 H2O + 829 ATP + 829 GTP + 13 L-Tyrosyl-tRNA(Tyr) + 36 L-Alanyl-tRNA(Ala) + 17 L-Arginyl-tRNA(Arg) + 12 L-Asparaginyl-tRNA(Asn) + L-Cysteinyl-tRNA(Cys) + 15 L-Glutaminyl-tRNA(Gln) + 24 Glycyl-tRNA(Gly) + 9 L-Histidyl-tRNA(His) + 30 L-Isoleucyl-tRNA(Ile) + 35 L-Leucyl-tRNA(Leu) + 29 L-Lysine-tRNA (Lys) + 8 L-Methionyl-tRNA (Met) + 19 L-Phenylalanyl-tRNA(Phe) + 21 L-Prolyl-tRNA(Pro) + 39 L-Seryl-tRNA(Ser) + 23 L-Threonyl-tRNA(Thr) + 3 L-Tryptophanyl-tRNA(Trp) + 35 L-Valyl-tRNA(Val) + 22 L-Aspartyl-tRNA(Asp) + 23 L-Glutamyl-tRNA(Glu) → 1658 H+ + 1658 Phosphate + 829 ADP + 829 GDP + 13 tRNA(Tyr) + 36 tRNA(Ala) + 17 tRNA(Arg) + 12 tRNA(Asn) + tRNA(Cys) + 15 tRNA(Gln) + 24 tRNA(Gly) + 9 tRNA(His) + 30 tRNA(Ile) + 35 tRNA(Leu) + 29 tRNA(Lys) + 8 tRNA(Met) + 19 tRNA(Phe) + 21 tRNA(Pro) + 39 tRNA(Ser) + 23 tRNA(Thr) + 3 tRNA(Trp) + 35 tRNA(Val) + 22 tRNA(Asp) + 23 tRNA (Glu) + PAS_chr4_0416_peptide  (cytoplasm)

16085. r_PAS_chr4_0418_peptide_translation
   1370 H2O + 685 ATP + 685 GTP + 16 L-Tyrosyl-tRNA(Tyr) + 30 L-Alanyl-tRNA(Ala) + 17 L-Arginyl-tRNA(Arg) + 11 L-Asparaginyl-tRNA(Asn) + 8 L-Cysteinyl-tRNA(Cys) + 10 L-Glutaminyl-tRNA(Gln) + 29 Glycyl-tRNA(Gly) + 11 L-Histidyl-tRNA(His) + 25 L-Isoleucyl-tRNA(Ile) + 33 L-Leucyl-tRNA(Leu) + 19 L-Lysine-tRNA (Lys) + 7 L-Methionyl-tRNA (Met) + 14 L-Phenylalanyl-tRNA(Phe) + 19 L-Prolyl-tRNA(Pro) + 20 L-Seryl-tRNA(Ser) + 11 L-Threonyl-tRNA(Thr) + 2 L-Tryptophanyl-tRNA(Trp) + 19 L-Valyl-tRNA(Val) + 21 L-Aspartyl-tRNA(Asp) + 20 L-Glutamyl-tRNA(Glu) → 1370 H+ + 1370 Phosphate + 685 ADP + 685 GDP + 16 tRNA(Tyr) + 30 tRNA(Ala) + 17 tRNA(Arg) + 11 tRNA(Asn) + 8 tRNA(Cys) + 10 tRNA(Gln) + 29 tRNA(Gly) + 11 tRNA(His) + 25 tRNA(Ile) + 33 tRNA(Leu) + 19 tRNA(Lys) + 7 tRNA(Met) + 14 tRNA(Phe) + 19 tRNA(Pro) + 20 tRNA(Ser) + 11 tRNA(Thr) + 2 tRNA(Trp) + 19 tRNA(Val) + 21 tRNA(Asp) + 20 tRNA (Glu) + PAS_chr4_0418_peptide  (cytoplasm)

16086. r_PAS_chr4_0419_peptide_translation
   3278 H2O + 1639 ATP + 1639 GTP + 10 L-Tyrosyl-tRNA(Tyr) + 57 L-Alanyl-tRNA(Ala) + 47 L-Arginyl-tRNA(Arg) + 28 L-Asparaginyl-tRNA(Asn) + 7 L-Cysteinyl-tRNA(Cys) + 18 L-Glutaminyl-tRNA(Gln) + 51 Glycyl-tRNA(Gly) + 9 L-Histidyl-tRNA(His) + 64 L-Isoleucyl-tRNA(Ile) + 78 L-Leucyl-tRNA(Leu) + 71 L-Lysine-tRNA (Lys) + 22 L-Methionyl-tRNA (Met) + 23 L-Phenylalanyl-tRNA(Phe) + 43 L-Prolyl-tRNA(Pro) + 61 L-Seryl-tRNA(Ser) + 48 L-Threonyl-tRNA(Thr) + 5 L-Tryptophanyl-tRNA(Trp) + 41 L-Valyl-tRNA(Val) + 57 L-Aspartyl-tRNA(Asp) + 79 L-Glutamyl-tRNA(Glu) → 3278 H+ + 3278 Phosphate + 1639 ADP + 1639 GDP + 10 tRNA(Tyr) + 57 tRNA(Ala) + 47 tRNA(Arg) + 28 tRNA(Asn) + 7 tRNA(Cys) + 18 tRNA(Gln) + 51 tRNA(Gly) + 9 tRNA(His) + 64 tRNA(Ile) + 78 tRNA(Leu) + 71 tRNA(Lys) + 22 tRNA(Met) + 23 tRNA(Phe) + 43 tRNA(Pro) + 61 tRNA(Ser) + 48 tRNA(Thr) + 5 tRNA(Trp) + 41 tRNA(Val) + 57 tRNA(Asp) + 79 tRNA (Glu) + PAS_chr4_0419_peptide  (cytoplasm)

16087. r_PAS_chr4_0422_peptide_translation
   326 H2O + 163 ATP + 163 GTP + 4 L-Tyrosyl-tRNA(Tyr) + 3 L-Alanyl-tRNA(Ala) + 2 L-Arginyl-tRNA(Arg) + 4 L-Asparaginyl-tRNA(Asn) + 4 L-Cysteinyl-tRNA(Cys) + 5 L-Glutaminyl-tRNA(Gln) + 4 Glycyl-tRNA(Gly) + 2 L-Histidyl-tRNA(His) + 3 L-Isoleucyl-tRNA(Ile) + 4 L-Leucyl-tRNA(Leu) + 8 L-Lysine-tRNA (Lys) + 2 L-Methionyl-tRNA (Met) + 5 L-Phenylalanyl-tRNA(Phe) + 4 L-Prolyl-tRNA(Pro) + 4 L-Seryl-tRNA(Ser) + 4 L-Threonyl-tRNA(Thr) + 3 L-Tryptophanyl-tRNA(Trp) + 5 L-Valyl-tRNA(Val) + 4 L-Aspartyl-tRNA(Asp) + 7 L-Glutamyl-tRNA(Glu) → 326 H+ + 326 Phosphate + 163 ADP + 163 GDP + 4 tRNA(Tyr) + 3 tRNA(Ala) + 2 tRNA(Arg) + 4 tRNA(Asn) + 4 tRNA(Cys) + 5 tRNA(Gln) + 4 tRNA(Gly) + 2 tRNA(His) + 3 tRNA(Ile) + 4 tRNA(Leu) + 8 tRNA(Lys) + 2 tRNA(Met) + 5 tRNA(Phe) + 4 tRNA(Pro) + 4 tRNA(Ser) + 4 tRNA(Thr) + 3 tRNA(Trp) + 5 tRNA(Val) + 4 tRNA(Asp) + 7 tRNA (Glu) + PAS_chr4_0422_peptide  (cytoplasm)

16088. r_PAS_chr4_0433_peptide_translation
   1202 H2O + 601 ATP + 601 GTP + 17 L-Tyrosyl-tRNA(Tyr) + 23 L-Alanyl-tRNA(Ala) + 6 L-Arginyl-tRNA(Arg) + 7 L-Asparaginyl-tRNA(Asn) + L-Cysteinyl-tRNA(Cys) + 13 L-Glutaminyl-tRNA(Gln) + 19 Glycyl-tRNA(Gly) + 4 L-Histidyl-tRNA(His) + 20 L-Isoleucyl-tRNA(Ile) + 33 L-Leucyl-tRNA(Leu) + 31 L-Lysine-tRNA (Lys) + 2 L-Methionyl-tRNA (Met) + 9 L-Phenylalanyl-tRNA(Phe) + 12 L-Prolyl-tRNA(Pro) + 16 L-Seryl-tRNA(Ser) + 20 L-Threonyl-tRNA(Thr) + 5 L-Tryptophanyl-tRNA(Trp) + 20 L-Valyl-tRNA(Val) + 14 L-Aspartyl-tRNA(Asp) + 28 L-Glutamyl-tRNA(Glu) → 1202 H+ + 1202 Phosphate + 601 ADP + 601 GDP + 17 tRNA(Tyr) + 23 tRNA(Ala) + 6 tRNA(Arg) + 7 tRNA(Asn) + tRNA(Cys) + 13 tRNA(Gln) + 19 tRNA(Gly) + 4 tRNA(His) + 20 tRNA(Ile) + 33 tRNA(Leu) + 31 tRNA(Lys) + 2 tRNA(Met) + 9 tRNA(Phe) + 12 tRNA(Pro) + 16 tRNA(Ser) + 20 tRNA(Thr) + 5 tRNA(Trp) + 20 tRNA(Val) + 14 tRNA(Asp) + 28 tRNA (Glu) + PAS_chr4_0433_peptide  (cytoplasm)

16089. r_PAS_chr4_0437_peptide_translation
   1202 H2O + 601 ATP + 601 GTP + 12 L-Tyrosyl-tRNA(Tyr) + 21 L-Alanyl-tRNA(Ala) + 7 L-Arginyl-tRNA(Arg) + 20 L-Asparaginyl-tRNA(Asn) + 5 L-Cysteinyl-tRNA(Cys) + 12 L-Glutaminyl-tRNA(Gln) + 11 Glycyl-tRNA(Gly) + 8 L-Histidyl-tRNA(His) + 18 L-Isoleucyl-tRNA(Ile) + 21 L-Leucyl-tRNA(Leu) + 22 L-Lysine-tRNA (Lys) + 6 L-Methionyl-tRNA (Met) + 20 L-Phenylalanyl-tRNA(Phe) + 11 L-Prolyl-tRNA(Pro) + 23 L-Seryl-tRNA(Ser) + 20 L-Threonyl-tRNA(Thr) + 5 L-Tryptophanyl-tRNA(Trp) + 18 L-Valyl-tRNA(Val) + 21 L-Aspartyl-tRNA(Asp) + 19 L-Glutamyl-tRNA(Glu) → 1202 H+ + 1202 Phosphate + 601 ADP + 601 GDP + 12 tRNA(Tyr) + 21 tRNA(Ala) + 7 tRNA(Arg) + 20 tRNA(Asn) + 5 tRNA(Cys) + 12 tRNA(Gln) + 11 tRNA(Gly) + 8 tRNA(His) + 18 tRNA(Ile) + 21 tRNA(Leu) + 22 tRNA(Lys) + 6 tRNA(Met) + 20 tRNA(Phe) + 11 tRNA(Pro) + 23 tRNA(Ser) + 20 tRNA(Thr) + 5 tRNA(Trp) + 18 tRNA(Val) + 21 tRNA(Asp) + 19 tRNA (Glu) + PAS_chr4_0437_peptide  (cytoplasm)

16090. r_PAS_chr4_0439_peptide_translation
   2742 H2O + 1371 ATP + 1371 GTP + 36 L-Tyrosyl-tRNA(Tyr) + 58 L-Alanyl-tRNA(Ala) + 15 L-Arginyl-tRNA(Arg) + 24 L-Asparaginyl-tRNA(Asn) + 12 L-Cysteinyl-tRNA(Cys) + 16 L-Glutaminyl-tRNA(Gln) + 54 Glycyl-tRNA(Gly) + 12 L-Histidyl-tRNA(His) + 53 L-Isoleucyl-tRNA(Ile) + 71 L-Leucyl-tRNA(Leu) + 30 L-Lysine-tRNA (Lys) + 25 L-Methionyl-tRNA (Met) + 32 L-Phenylalanyl-tRNA(Phe) + 21 L-Prolyl-tRNA(Pro) + 59 L-Seryl-tRNA(Ser) + 44 L-Threonyl-tRNA(Thr) + 16 L-Tryptophanyl-tRNA(Trp) + 61 L-Valyl-tRNA(Val) + 16 L-Aspartyl-tRNA(Asp) + 30 L-Glutamyl-tRNA(Glu) → 2742 H+ + 2742 Phosphate + 1371 ADP + 1371 GDP + 36 tRNA(Tyr) + 58 tRNA(Ala) + 15 tRNA(Arg) + 24 tRNA(Asn) + 12 tRNA(Cys) + 16 tRNA(Gln) + 54 tRNA(Gly) + 12 tRNA(His) + 53 tRNA(Ile) + 71 tRNA(Leu) + 30 tRNA(Lys) + 25 tRNA(Met) + 32 tRNA(Phe) + 21 tRNA(Pro) + 59 tRNA(Ser) + 44 tRNA(Thr) + 16 tRNA(Trp) + 61 tRNA(Val) + 16 tRNA(Asp) + 30 tRNA (Glu) + PAS_chr4_0439_peptide  (cytoplasm)

16091. r_PAS_chr4_0449_peptide_translation
   2034 H2O + 1017 ATP + 1017 GTP + 15 L-Tyrosyl-tRNA(Tyr) + 35 L-Alanyl-tRNA(Ala) + 24 L-Arginyl-tRNA(Arg) + 18 L-Asparaginyl-tRNA(Asn) + 6 L-Cysteinyl-tRNA(Cys) + 25 L-Glutaminyl-tRNA(Gln) + 32 Glycyl-tRNA(Gly) + 11 L-Histidyl-tRNA(His) + 33 L-Isoleucyl-tRNA(Ile) + 65 L-Leucyl-tRNA(Leu) + 36 L-Lysine-tRNA (Lys) + 13 L-Methionyl-tRNA (Met) + 30 L-Phenylalanyl-tRNA(Phe) + 23 L-Prolyl-tRNA(Pro) + 45 L-Seryl-tRNA(Ser) + 34 L-Threonyl-tRNA(Thr) + 7 L-Tryptophanyl-tRNA(Trp) + 30 L-Valyl-tRNA(Val) + 10 L-Aspartyl-tRNA(Asp) + 16 L-Glutamyl-tRNA(Glu) → 2034 H+ + 2034 Phosphate + 1017 ADP + 1017 GDP + 15 tRNA(Tyr) + 35 tRNA(Ala) + 24 tRNA(Arg) + 18 tRNA(Asn) + 6 tRNA(Cys) + 25 tRNA(Gln) + 32 tRNA(Gly) + 11 tRNA(His) + 33 tRNA(Ile) + 65 tRNA(Leu) + 36 tRNA(Lys) + 13 tRNA(Met) + 30 tRNA(Phe) + 23 tRNA(Pro) + 45 tRNA(Ser) + 34 tRNA(Thr) + 7 tRNA(Trp) + 30 tRNA(Val) + 10 tRNA(Asp) + 16 tRNA (Glu) + PAS_chr4_0449_peptide  (cytoplasm)

16092. r_PAS_chr4_0450_peptide_translation
   2582 H2O + 1291 ATP + 1291 GTP + 19 L-Tyrosyl-tRNA(Tyr) + 30 L-Alanyl-tRNA(Ala) + 38 L-Arginyl-tRNA(Arg) + 35 L-Asparaginyl-tRNA(Asn) + 10 L-Cysteinyl-tRNA(Cys) + 17 L-Glutaminyl-tRNA(Gln) + 31 Glycyl-tRNA(Gly) + 12 L-Histidyl-tRNA(His) + 37 L-Isoleucyl-tRNA(Ile) + 58 L-Leucyl-tRNA(Leu) + 69 L-Lysine-tRNA (Lys) + 12 L-Methionyl-tRNA (Met) + 30 L-Phenylalanyl-tRNA(Phe) + 25 L-Prolyl-tRNA(Pro) + 39 L-Seryl-tRNA(Ser) + 25 L-Threonyl-tRNA(Thr) + 7 L-Tryptophanyl-tRNA(Trp) + 41 L-Valyl-tRNA(Val) + 44 L-Aspartyl-tRNA(Asp) + 66 L-Glutamyl-tRNA(Glu) → 2582 H+ + 2582 Phosphate + 1291 ADP + 1291 GDP + 19 tRNA(Tyr) + 30 tRNA(Ala) + 38 tRNA(Arg) + 35 tRNA(Asn) + 10 tRNA(Cys) + 17 tRNA(Gln) + 31 tRNA(Gly) + 12 tRNA(His) + 37 tRNA(Ile) + 58 tRNA(Leu) + 69 tRNA(Lys) + 12 tRNA(Met) + 30 tRNA(Phe) + 25 tRNA(Pro) + 39 tRNA(Ser) + 25 tRNA(Thr) + 7 tRNA(Trp) + 41 tRNA(Val) + 44 tRNA(Asp) + 66 tRNA (Glu) + PAS_chr4_0450_peptide  (cytoplasm)

16093. r_PAS_chr4_0451_peptide_translation
   2614 H2O + 1307 ATP + 1307 GTP + 22 L-Tyrosyl-tRNA(Tyr) + 37 L-Alanyl-tRNA(Ala) + 29 L-Arginyl-tRNA(Arg) + 21 L-Asparaginyl-tRNA(Asn) + 10 L-Cysteinyl-tRNA(Cys) + 19 L-Glutaminyl-tRNA(Gln) + 31 Glycyl-tRNA(Gly) + 12 L-Histidyl-tRNA(His) + 28 L-Isoleucyl-tRNA(Ile) + 60 L-Leucyl-tRNA(Leu) + 67 L-Lysine-tRNA (Lys) + 9 L-Methionyl-tRNA (Met) + 29 L-Phenylalanyl-tRNA(Phe) + 27 L-Prolyl-tRNA(Pro) + 54 L-Seryl-tRNA(Ser) + 34 L-Threonyl-tRNA(Thr) + 9 L-Tryptophanyl-tRNA(Trp) + 51 L-Valyl-tRNA(Val) + 35 L-Aspartyl-tRNA(Asp) + 69 L-Glutamyl-tRNA(Glu) → 2614 H+ + 2614 Phosphate + 1307 ADP + 1307 GDP + 22 tRNA(Tyr) + 37 tRNA(Ala) + 29 tRNA(Arg) + 21 tRNA(Asn) + 10 tRNA(Cys) + 19 tRNA(Gln) + 31 tRNA(Gly) + 12 tRNA(His) + 28 tRNA(Ile) + 60 tRNA(Leu) + 67 tRNA(Lys) + 9 tRNA(Met) + 29 tRNA(Phe) + 27 tRNA(Pro) + 54 tRNA(Ser) + 34 tRNA(Thr) + 9 tRNA(Trp) + 51 tRNA(Val) + 35 tRNA(Asp) + 69 tRNA (Glu) + PAS_chr4_0451_peptide  (cytoplasm)

16094. r_PAS_chr4_0465_peptide_translation
   1962 H2O + 981 ATP + 981 GTP + 27 L-Tyrosyl-tRNA(Tyr) + 27 L-Alanyl-tRNA(Ala) + 22 L-Arginyl-tRNA(Arg) + 21 L-Asparaginyl-tRNA(Asn) + 5 L-Cysteinyl-tRNA(Cys) + 20 L-Glutaminyl-tRNA(Gln) + 37 Glycyl-tRNA(Gly) + 10 L-Histidyl-tRNA(His) + 26 L-Isoleucyl-tRNA(Ile) + 49 L-Leucyl-tRNA(Leu) + 34 L-Lysine-tRNA (Lys) + 10 L-Methionyl-tRNA (Met) + 32 L-Phenylalanyl-tRNA(Phe) + 14 L-Prolyl-tRNA(Pro) + 33 L-Seryl-tRNA(Ser) + 27 L-Threonyl-tRNA(Thr) + 12 L-Tryptophanyl-tRNA(Trp) + 26 L-Valyl-tRNA(Val) + 33 L-Aspartyl-tRNA(Asp) + 25 L-Glutamyl-tRNA(Glu) → 1962 H+ + 1962 Phosphate + 981 ADP + 981 GDP + 27 tRNA(Tyr) + 27 tRNA(Ala) + 22 tRNA(Arg) + 21 tRNA(Asn) + 5 tRNA(Cys) + 20 tRNA(Gln) + 37 tRNA(Gly) + 10 tRNA(His) + 26 tRNA(Ile) + 49 tRNA(Leu) + 34 tRNA(Lys) + 10 tRNA(Met) + 32 tRNA(Phe) + 14 tRNA(Pro) + 33 tRNA(Ser) + 27 tRNA(Thr) + 12 tRNA(Trp) + 26 tRNA(Val) + 33 tRNA(Asp) + 25 tRNA (Glu) + PAS_chr4_0465_peptide  (cytoplasm)

16095. r_PAS_chr4_0470_peptide_translation
   2082 H2O + 1041 ATP + 1041 GTP + 10 L-Tyrosyl-tRNA(Tyr) + 45 L-Alanyl-tRNA(Ala) + 15 L-Arginyl-tRNA(Arg) + 25 L-Asparaginyl-tRNA(Asn) + 7 L-Cysteinyl-tRNA(Cys) + 21 L-Glutaminyl-tRNA(Gln) + 37 Glycyl-tRNA(Gly) + 8 L-Histidyl-tRNA(His) + 37 L-Isoleucyl-tRNA(Ile) + 36 L-Leucyl-tRNA(Leu) + 37 L-Lysine-tRNA (Lys) + 9 L-Methionyl-tRNA (Met) + 26 L-Phenylalanyl-tRNA(Phe) + 32 L-Prolyl-tRNA(Pro) + 36 L-Seryl-tRNA(Ser) + 35 L-Threonyl-tRNA(Thr) + 5 L-Tryptophanyl-tRNA(Trp) + 46 L-Valyl-tRNA(Val) + 22 L-Aspartyl-tRNA(Asp) + 31 L-Glutamyl-tRNA(Glu) → 2082 H+ + 2082 Phosphate + 1041 ADP + 1041 GDP + 10 tRNA(Tyr) + 45 tRNA(Ala) + 15 tRNA(Arg) + 25 tRNA(Asn) + 7 tRNA(Cys) + 21 tRNA(Gln) + 37 tRNA(Gly) + 8 tRNA(His) + 37 tRNA(Ile) + 36 tRNA(Leu) + 37 tRNA(Lys) + 9 tRNA(Met) + 26 tRNA(Phe) + 32 tRNA(Pro) + 36 tRNA(Ser) + 35 tRNA(Thr) + 5 tRNA(Trp) + 46 tRNA(Val) + 22 tRNA(Asp) + 31 tRNA (Glu) + PAS_chr4_0470_peptide  (cytoplasm)

16096. r_PAS_chr4_0471_peptide_translation
   2018 H2O + 1009 ATP + 1009 GTP + 17 L-Tyrosyl-tRNA(Tyr) + 16 L-Alanyl-tRNA(Ala) + 22 L-Arginyl-tRNA(Arg) + 18 L-Asparaginyl-tRNA(Asn) + 8 L-Cysteinyl-tRNA(Cys) + 14 L-Glutaminyl-tRNA(Gln) + 30 Glycyl-tRNA(Gly) + 11 L-Histidyl-tRNA(His) + 34 L-Isoleucyl-tRNA(Ile) + 49 L-Leucyl-tRNA(Leu) + 31 L-Lysine-tRNA (Lys) + 12 L-Methionyl-tRNA (Met) + 24 L-Phenylalanyl-tRNA(Phe) + 28 L-Prolyl-tRNA(Pro) + 46 L-Seryl-tRNA(Ser) + 34 L-Threonyl-tRNA(Thr) + 8 L-Tryptophanyl-tRNA(Trp) + 38 L-Valyl-tRNA(Val) + 44 L-Aspartyl-tRNA(Asp) + 20 L-Glutamyl-tRNA(Glu) → 2018 H+ + 2018 Phosphate + 1009 ADP + 1009 GDP + 17 tRNA(Tyr) + 16 tRNA(Ala) + 22 tRNA(Arg) + 18 tRNA(Asn) + 8 tRNA(Cys) + 14 tRNA(Gln) + 30 tRNA(Gly) + 11 tRNA(His) + 34 tRNA(Ile) + 49 tRNA(Leu) + 31 tRNA(Lys) + 12 tRNA(Met) + 24 tRNA(Phe) + 28 tRNA(Pro) + 46 tRNA(Ser) + 34 tRNA(Thr) + 8 tRNA(Trp) + 38 tRNA(Val) + 44 tRNA(Asp) + 20 tRNA (Glu) + PAS_chr4_0471_peptide  (cytoplasm)

16097. r_PAS_chr4_0477_peptide_translation
   970 H2O + 485 ATP + 485 GTP + 7 L-Tyrosyl-tRNA(Tyr) + 15 L-Alanyl-tRNA(Ala) + 11 L-Arginyl-tRNA(Arg) + 14 L-Asparaginyl-tRNA(Asn) + 2 L-Cysteinyl-tRNA(Cys) + 7 L-Glutaminyl-tRNA(Gln) + 16 Glycyl-tRNA(Gly) + 5 L-Histidyl-tRNA(His) + 21 L-Isoleucyl-tRNA(Ile) + 27 L-Leucyl-tRNA(Leu) + 21 L-Lysine-tRNA (Lys) + 9 L-Methionyl-tRNA (Met) + 7 L-Phenylalanyl-tRNA(Phe) + 9 L-Prolyl-tRNA(Pro) + 17 L-Seryl-tRNA(Ser) + 9 L-Threonyl-tRNA(Thr) + 4 L-Tryptophanyl-tRNA(Trp) + 14 L-Valyl-tRNA(Val) + 12 L-Aspartyl-tRNA(Asp) + 15 L-Glutamyl-tRNA(Glu) → 970 H+ + 970 Phosphate + 485 ADP + 485 GDP + 7 tRNA(Tyr) + 15 tRNA(Ala) + 11 tRNA(Arg) + 14 tRNA(Asn) + 2 tRNA(Cys) + 7 tRNA(Gln) + 16 tRNA(Gly) + 5 tRNA(His) + 21 tRNA(Ile) + 27 tRNA(Leu) + 21 tRNA(Lys) + 9 tRNA(Met) + 7 tRNA(Phe) + 9 tRNA(Pro) + 17 tRNA(Ser) + 9 tRNA(Thr) + 4 tRNA(Trp) + 14 tRNA(Val) + 12 tRNA(Asp) + 15 tRNA (Glu) + PAS_chr4_0477_peptide  (cytoplasm)

16098. r_PAS_chr4_0478_peptide_translation
   3874 H2O + 1937 ATP + 1937 GTP + 34 L-Tyrosyl-tRNA(Tyr) + 22 L-Alanyl-tRNA(Ala) + 40 L-Arginyl-tRNA(Arg) + 74 L-Asparaginyl-tRNA(Asn) + 11 L-Cysteinyl-tRNA(Cys) + 41 L-Glutaminyl-tRNA(Gln) + 31 Glycyl-tRNA(Gly) + 21 L-Histidyl-tRNA(His) + 77 L-Isoleucyl-tRNA(Ile) + 115 L-Leucyl-tRNA(Leu) + 77 L-Lysine-tRNA (Lys) + 21 L-Methionyl-tRNA (Met) + 55 L-Phenylalanyl-tRNA(Phe) + 40 L-Prolyl-tRNA(Pro) + 78 L-Seryl-tRNA(Ser) + 45 L-Threonyl-tRNA(Thr) + 7 L-Tryptophanyl-tRNA(Trp) + 50 L-Valyl-tRNA(Val) + 60 L-Aspartyl-tRNA(Asp) + 69 L-Glutamyl-tRNA(Glu) → 3874 H+ + 3874 Phosphate + 1937 ADP + 1937 GDP + 34 tRNA(Tyr) + 22 tRNA(Ala) + 40 tRNA(Arg) + 74 tRNA(Asn) + 11 tRNA(Cys) + 41 tRNA(Gln) + 31 tRNA(Gly) + 21 tRNA(His) + 77 tRNA(Ile) + 115 tRNA(Leu) + 77 tRNA(Lys) + 21 tRNA(Met) + 55 tRNA(Phe) + 40 tRNA(Pro) + 78 tRNA(Ser) + 45 tRNA(Thr) + 7 tRNA(Trp) + 50 tRNA(Val) + 60 tRNA(Asp) + 69 tRNA (Glu) + PAS_chr4_0478_peptide  (cytoplasm)

16099. r_PAS_chr4_0488_peptide_translation
   1142 H2O + 571 ATP + 571 GTP + 17 L-Tyrosyl-tRNA(Tyr) + 21 L-Alanyl-tRNA(Ala) + 6 L-Arginyl-tRNA(Arg) + 12 L-Asparaginyl-tRNA(Asn) + 6 L-Cysteinyl-tRNA(Cys) + 11 L-Glutaminyl-tRNA(Gln) + 28 Glycyl-tRNA(Gly) + 3 L-Histidyl-tRNA(His) + 20 L-Isoleucyl-tRNA(Ile) + 30 L-Leucyl-tRNA(Leu) + 21 L-Lysine-tRNA (Lys) + 7 L-Methionyl-tRNA (Met) + 14 L-Phenylalanyl-tRNA(Phe) + 14 L-Prolyl-tRNA(Pro) + 19 L-Seryl-tRNA(Ser) + 20 L-Threonyl-tRNA(Thr) + 4 L-Tryptophanyl-tRNA(Trp) + 15 L-Valyl-tRNA(Val) + 10 L-Aspartyl-tRNA(Asp) + 7 L-Glutamyl-tRNA(Glu) → 1142 H+ + 1142 Phosphate + 571 ADP + 571 GDP + 17 tRNA(Tyr) + 21 tRNA(Ala) + 6 tRNA(Arg) + 12 tRNA(Asn) + 6 tRNA(Cys) + 11 tRNA(Gln) + 28 tRNA(Gly) + 3 tRNA(His) + 20 tRNA(Ile) + 30 tRNA(Leu) + 21 tRNA(Lys) + 7 tRNA(Met) + 14 tRNA(Phe) + 14 tRNA(Pro) + 19 tRNA(Ser) + 20 tRNA(Thr) + 4 tRNA(Trp) + 15 tRNA(Val) + 10 tRNA(Asp) + 7 tRNA (Glu) + PAS_chr4_0488_peptide  (cytoplasm)

16100. r_PAS_chr4_0508_peptide_translation
   2602 H2O + 1301 ATP + 1301 GTP + 37 L-Tyrosyl-tRNA(Tyr) + 40 L-Alanyl-tRNA(Ala) + 24 L-Arginyl-tRNA(Arg) + 47 L-Asparaginyl-tRNA(Asn) + 6 L-Cysteinyl-tRNA(Cys) + 25 L-Glutaminyl-tRNA(Gln) + 44 Glycyl-tRNA(Gly) + 20 L-Histidyl-tRNA(His) + 34 L-Isoleucyl-tRNA(Ile) + 46 L-Leucyl-tRNA(Leu) + 13 L-Lysine-tRNA (Lys) + 16 L-Methionyl-tRNA (Met) + 27 L-Phenylalanyl-tRNA(Phe) + 41 L-Prolyl-tRNA(Pro) + 63 L-Seryl-tRNA(Ser) + 44 L-Threonyl-tRNA(Thr) + 15 L-Tryptophanyl-tRNA(Trp) + 26 L-Valyl-tRNA(Val) + 48 L-Aspartyl-tRNA(Asp) + 34 L-Glutamyl-tRNA(Glu) → 2602 H+ + 2602 Phosphate + 1301 ADP + 1301 GDP + 37 tRNA(Tyr) + 40 tRNA(Ala) + 24 tRNA(Arg) + 47 tRNA(Asn) + 6 tRNA(Cys) + 25 tRNA(Gln) + 44 tRNA(Gly) + 20 tRNA(His) + 34 tRNA(Ile) + 46 tRNA(Leu) + 13 tRNA(Lys) + 16 tRNA(Met) + 27 tRNA(Phe) + 41 tRNA(Pro) + 63 tRNA(Ser) + 44 tRNA(Thr) + 15 tRNA(Trp) + 26 tRNA(Val) + 48 tRNA(Asp) + 34 tRNA (Glu) + PAS_chr4_0508_peptide  (cytoplasm)